Pantoea.dispersa_3_model (LanCong07/maize): Nitrogen metabolism
Organism: Pantoea dispersa
4 reactions and 1 gene.
The model file names no subsystems; reactions are grouped by the subsystem or pathway that their identifiers have in BiGG, VMH, KEGG or MetaCyc, so a group may be only a fragment of its pathway.

1. Carbamate kinase (CBMKr), EC 2.7.2.2
   ATP + CO2 + Ammonium <=> ADP + Carbamoyl phosphate + 2 H+  (cytosol)

2. Nitrite Reductase (Menaquinole-8, periplasm) (NTRIR4pp)
   2 H+ [periplasm] + 3 Menaquinol 8 [cytosol] + Nitrite [periplasm] => 2 H2O [periplasm] + 3 Menaquinone 8 [cytosol] + Ammonium [periplasm]

3. Urea carboxylase (UREASE), EC 6.3.4.6
   ATP + Bicarbonate + Urea <=> ADP + Allophanate + H+ + Phosphate  (cytosol)
   Genes: bin2_fa_11

4. Allophanate hydrolase (ALPHNH), EC 3.5.1.54
   Allophanate + H2O + 3 H+ => 2 CO2 + 2 Ammonium  (cytosol)
   Genes: bin2_fa_11